# Biosynthesis of secondary metabolites - Mycoplasmoides gallisepticum R(low)
KEGG pathway mga01110
Organism: Mycoplasmoides gallisepticum R(low) (Prokaryotes > Bacteria > Mycoplasmatota > Mycoplasmoides)
The steps and any description are KEGG's general ones. This genome's genes are matched to them by orthology.
Class: Pathway map

[C5 isoprenoid biosynthesis, non-mevalonate pathway (module M00096, partly present)]
1. D-Glyceraldehyde 3-phosphate + Pyruvate <=> 1-Deoxy-D-xylulose 5-phosphate. Pyruvate + D-Glyceraldehyde 3-phosphate <=> 1-Deoxy-D-xylulose 5-phosphate + CO2 (R05636, EC 2.2.1.7). Catalysed by 1-deoxy-D-xylulose-5-phosphate synthase: MGA_1267.
2. 1-Deoxy-D-xylulose 5-phosphate <=> 2-C-Methyl-D-erythritol 4-phosphate. 2-C-Methyl-D-erythritol 4-phosphate + NADP+ <=> 1-Deoxy-D-xylulose 5-phosphate + NADPH + H+ (R05688, EC 1.1.1.267). Catalysed by 1-deoxy-D-xylulose-5-phosphate reductoisomerase: dxr (MGA_0787).
3. 2-C-Methyl-D-erythritol 4-phosphate <=> 4-(Cytidine 5'-diphospho)-2-C-methyl-D-erythritol. Reaction R05633. No gene is listed for this step.
4. 4-(Cytidine 5'-diphospho)-2-C-methyl-D-erythritol <=> 2-Phospho-4-(cytidine 5'-diphospho)-2-C-methyl-D-erythritol. 4-(Cytidine 5'-diphospho)-2-C-methyl-D-erythritol + ATP <=> 2-Phospho-4-(cytidine 5'-diphospho)-2-C-methyl-D-erythritol + ADP (R05634, EC 2.7.1.148). Catalysed by 4-diphosphocytidyl-2-C-methyl-D-erythritol kinase: ispE (MGA_0635).
5. 2-Phospho-4-(cytidine 5'-diphospho)-2-C-methyl-D-erythritol <=> 2-C-Methyl-D-erythritol 2,4-cyclodiphosphate. 2-Phospho-4-(cytidine 5'-diphospho)-2-C-methyl-D-erythritol <=> 2-C-Methyl-D-erythritol 2,4-cyclodiphosphate + CMP (R05637, EC 4.6.1.12). Catalysed by 2-C-methyl-D-erythritol 2,4-cyclodiphosphate synthase: ispF (MGA_0657).
6. 2-C-Methyl-D-erythritol 2,4-cyclodiphosphate <=> 1-Hydroxy-2-methyl-2-butenyl 4-diphosphate. 2-C-Methyl-D-erythritol 2,4-cyclodiphosphate + 2 Reduced ferredoxin <=> 1-Hydroxy-2-methyl-2-butenyl 4-diphosphate + H2O + 2 Oxidized ferredoxin (R08689, EC 1.17.7.1). Catalysed by (E)-4-hydroxy-3-methylbut-2-enyl-diphosphate synthase: ispG (MGA_1156). Alternatively: 1-Hydroxy-2-methyl-2-butenyl 4-diphosphate + H2O + Oxidized flavodoxin <=> 2-C-Methyl-D-erythritol 2,4-cyclodiphosphate + Reduced flavodoxin (R10859, EC 1.17.7.3). Catalysed by (E)-4-hydroxy-3-methylbut-2-enyl-diphosphate synthase: ispG.
7. 1-Hydroxy-2-methyl-2-butenyl 4-diphosphate <=> Isopentenyl diphosphate. Reaction R05884. No gene is listed for this step.
8. Isopentenyl diphosphate <=> Dimethylallyl diphosphate. Reaction R01123. No gene is listed for this step.

[Further reactions]
L-Glutamate <=> L-Glutamyl-tRNA(Glu). tRNA(Glu) + L-Glutamate + ATP <=> L-Glutamyl-tRNA(Glu) + Diphosphate + AMP (R05578, EC 6.1.1.17). Catalysed by glutamyl-tRNA synthetase: gltX (MGA_0594).
Glycine <=> L-Serine. 5,10-Methylenetetrahydrofolate + Glycine + H2O <=> Tetrahydrofolate + L-Serine (R00945, EC 2.1.2.1). Catalysed by glycine hydroxymethyltransferase: glyA (MGA_1146).
Glycine <=> Ammonia. Glycine + Tetrahydrofolate + NAD+ <=> 5,10-Methylenetetrahydrofolate + Ammonia + CO2 + NADH + H+ (R01221, EC 1.4.1.27). Catalysed by dihydrolipoyl dehydrogenase: lpd (MGA_0161).
5-Amino-6-(5'-phospho-D-ribitylamino)uracil <=> 5-Amino-6-(1-D-ribitylamino)uracil. 5-Amino-6-(5'-phospho-D-ribitylamino)uracil + H2O <=> 5-Amino-6-(1-D-ribitylamino)uracil + Orthophosphate (R07280, EC 3.1.3.104). Catalysed by 5-amino-6-(5-phospho-D-ribitylamino)uracil phosphatase: MGA_0295.
D-Fructose 6-phosphate <=> D-Mannose 6-phosphate. D-Mannose 6-phosphate <=> D-Fructose 6-phosphate (R00772, EC 5.3.1.8). Catalysed by mannose-6-phosphate isomerase: manA (MGA_0514).
D-Mannose 6-phosphate <=> D-Mannose 1-phosphate (R01818, EC 5.4.2.8). Catalysed by phosphomannomutase: cpsG_manB (MGA_0358).
Anthraniloyl-CoA <=> 2-Methylquinolin-4-ol. Anthraniloyl-CoA + 2 Malonyl-CoA <=> 2-Methylquinolin-4-ol + 3 CO2 + 3 CoA (R12049, EC 2.3.1.-). Catalysed by acyl carrier protein: acpP (MGA_1032).
L-Methionine <=> S-Adenosyl-L-methionine. Orthophosphate + Diphosphate + S-Adenosyl-L-methionine <=> ATP + L-Methionine + H2O (R00177, EC 2.5.1.6). Catalysed by S-adenosylmethionine synthetase: metK (MGA_0128).
Acetaldehyde <=> Acetate. Acetaldehyde + NAD+ + H2O <=> Acetate + NADH + H+ (R00710, EC 1.2.1.3). Catalysed by aldehyde dehydrogenase (NAD+): MGA_0590.
Pyruvate <=> Phosphoenolpyruvate. ATP + Pyruvate <=> ADP + Phosphoenolpyruvate (R00200, EC 2.7.1.40). Catalysed by pyruvate kinase: pykF (MGA_0156).
Pyruvate <=> Acetyl-CoA. Pyruvate + CoA + NAD+ <=> Acetyl-CoA + CO2 + NADH + H+ (R00209, EC 1.2.1.104). Catalysed by pyruvate dehydrogenase E1 component subunit alpha: acoA (MGA_0165); pyruvate dehydrogenase E1 component subunit beta: acoB (MGA_0164); dihydrolipoyl dehydrogenase: lpd; pyruvate dehydrogenase E2 component (dihydrolipoyllysine-residue acetyltransferase): aceF (MGA_0162).
Dimethylallyl diphosphate <=> tRNA containing 6-isopentenyladenosine. Dimethylallyl diphosphate + tRNA adenine <=> Diphosphate + tRNA containing 6-isopentenyladenosine (R01122, EC 2.5.1.75). Catalysed by tRNA dimethylallyltransferase: miaA (MGA_0914).
2-Oxoglutarate <=> Succinyl-CoA. 2-Oxoglutarate + CoA + NAD+ <=> Succinyl-CoA + CO2 + NADH + H+ (R08549, EC 1.2.1.105). Catalysed by dihydrolipoyl dehydrogenase: lpd.
Heme <=> Biliverdin-IX-delta. Heme + 3 Reduced acceptor + 3 Oxygen <=> Biliverdin-IX-delta + CO + Fe2+ + 3 Acceptor + 3 H2O (R11816, EC 1.14.99.58). Catalysed by heme oxygenase (biliverdin-IX-beta and delta-forming): MGA_0758.
3-Phospho-D-glycerate <=> 3-Phospho-D-glyceroyl phosphate. ATP + 3-Phospho-D-glycerate <=> ADP + 3-Phospho-D-glyceroyl phosphate (R01512, EC 2.7.2.3). Catalysed by phosphoglycerate kinase: pgk (MGA_1187).
2-Phospho-D-glycerate <=> Phosphoenolpyruvate. 2-Phospho-D-glycerate <=> Phosphoenolpyruvate + H2O (R00658, EC 4.2.1.11). Catalysed by enolase 1/2/3: eno (MGA_0209).
2-Phospho-D-glycerate <=> 3-Phospho-D-glycerate (R01518, EC 5.4.2.12). Catalysed by 2,3-bisphosphoglycerate-independent phosphoglycerate mutase: gpmI (MGA_0356).
ATP + Glycerol <=> ADP + sn-Glycerol 3-phosphate (R00847, EC 2.7.1.30). Catalysed by glycerol kinase: glpK (MGA_0644).
Links D-Glyceraldehyde and D-Glycerate. D-Glyceraldehyde + NAD+ + H2O <=> D-Glycerate + NADH + H+ (R01752, EC 1.2.1.3). Catalysed by aldehyde dehydrogenase (NAD+): MGA_0590.
Phosphatidate <=> CDP-diacylglycerol. CTP + Phosphatidate <=> Diphosphate + CDP-diacylglycerol (R01799, EC 2.7.7.41). Catalysed by phosphatidate cytidylyltransferase: cdsA (MGA_0785).
Phosphatidate <=> 1-Acyl-sn-glycerol 3-phosphate. Phosphatidate + CoA <=> 1-Acyl-sn-glycerol 3-phosphate + Acyl-CoA (R02241, EC 2.3.1.51). Catalysed by 1-acyl-sn-glycerol-3-phosphate acyltransferase: plsC (MGA_0039).
sn-Glycerol 3-phosphate <=> Glycerone phosphate. sn-Glycerol 3-phosphate + NAD+ <=> Glycerone phosphate + NADH + H+ (R00842, EC 1.1.1.94). Catalysed by glycerol-3-phosphate dehydrogenase (NAD(P)+): gpsA (MGA_1133).
sn-Glycerol 3-phosphate <=> Glycerone phosphate. sn-Glycerol 3-phosphate + NADP+ <=> Glycerone phosphate + NADPH + H+ (R00844, EC 1.1.1.94). Catalysed by glycerol-3-phosphate dehydrogenase (NAD(P)+): gpsA.
sn-Glycerol 3-phosphate <=> Glycerone phosphate. sn-Glycerol 3-phosphate + FAD <=> Glycerone phosphate + FADH2 (R00848, EC 1.1.5.3). Catalysed by glycerol-3-phosphate dehydrogenase: glpO (MGA_0646).
sn-Glycerol 3-phosphate <=> 1-Acyl-sn-glycerol 3-phosphate. Acyl phosphate + sn-Glycerol 3-phosphate <=> 1-Acyl-sn-glycerol 3-phosphate + Orthophosphate (R12241, EC 2.3.1.275). Catalysed by acyl phosphate:glycerol-3-phosphate acyltransferase: MGA_0008.
D-Ribulose 5-phosphate <=> D-Xylulose 5-phosphate (R01529, EC 5.1.3.1). Catalysed by ribulose-phosphate 3-epimerase: rpe (MGA_0455).
D-Fructose 6-phosphate <=> D-Fructose 1,6-bisphosphate. ATP + D-Fructose 6-phosphate <=> ADP + D-Fructose 1,6-bisphosphate (R00756, EC 2.7.1.11). Catalysed by 6-phosphofructokinase 1: pfkA (MGA_0157).
D-Fructose 1,6-bisphosphate <=> Glycerone phosphate + D-Glyceraldehyde 3-phosphate (R01068, EC 4.1.2.13). Catalysed by fructose-bisphosphate aldolase, class II: fba (MGA_0498).
D-Glyceraldehyde 3-phosphate <=> Glycerone phosphate (R01015, EC 5.3.1.1). Catalysed by triosephosphate isomerase (TIM): tpiA (MGA_0357).
D-Glyceraldehyde 3-phosphate <=> 3-Phospho-D-glyceroyl phosphate. D-Glyceraldehyde 3-phosphate + Orthophosphate + NAD+ <=> 3-Phospho-D-glyceroyl phosphate + NADH + H+ (R01061, EC 1.2.1.12). Catalysed by glyceraldehyde 3-phosphate dehydrogenase (phosphorylating): MGA_0330, gapd (MGA_1186).
D-Glyceraldehyde 3-phosphate + D-Fructose 6-phosphate <=> D-Erythrose 4-phosphate + D-Xylulose 5-phosphate. D-Fructose 6-phosphate + D-Glyceraldehyde 3-phosphate <=> D-Erythrose 4-phosphate + D-Xylulose 5-phosphate (R01067, EC 2.2.1.1). Catalysed by transketolase: tktA_2 (MGA_0342), tktA_1 (MGA_0666).
D-Glyceraldehyde 3-phosphate + Sedoheptulose 7-phosphate <=> D-Xylulose 5-phosphate + D-Ribose 5-phosphate. Sedoheptulose 7-phosphate + D-Glyceraldehyde 3-phosphate <=> D-Ribose 5-phosphate + D-Xylulose 5-phosphate (R01641, EC 2.2.1.1). Catalysed by transketolase: tktA_2, tktA_1.
D-Ribose 5-phosphate <=> 5-Phospho-alpha-D-ribose 1-diphosphate. ATP + D-Ribose 5-phosphate <=> AMP + 5-Phospho-alpha-D-ribose 1-diphosphate (R01049, EC 2.7.6.1). Catalysed by ribose-phosphate pyrophosphokinase: prsA (MGA_0348).
D-Ribose 5-phosphate <=> D-Ribulose 5-phosphate (R01056, EC 5.3.1.6). Catalysed by ribose 5-phosphate isomerase B: rpiB (MGA_0866).
2-Oxoadipate <=> Glutaryl-CoA. 2-Oxoadipate + CoA + NAD+ <=> Glutaryl-CoA + CO2 + NADH + H+ (R01933, EC 1.2.1.-). Catalysed by dihydrolipoyl dehydrogenase: lpd.
L-Arginine <=> L-Citrulline. L-Arginine + H2O <=> L-Citrulline + Ammonia (R00552, EC 3.5.3.6). Catalysed by arginine deiminase: arcA_2 (MGA_0105), arcA_1 (MGA_1220).
alpha-D-Glucose 6-phosphate <=> beta-D-Glucose 6-phosphate (R02739, EC 5.3.1.9). Catalysed by glucose-6-phosphate isomerase: pgi (MGA_0457).
alpha-D-Glucose 6-phosphate <=> beta-D-Fructose 6-phosphate (R02740, EC 5.3.1.9). Catalysed by glucose-6-phosphate isomerase: pgi.
alpha-D-Glucose 6-phosphate <=> D-Fructose 6-phosphate (R13199, EC 5.3.1.9). Catalysed by glucose-6-phosphate isomerase: pgi.
D-Glucose 6-phosphate <=> D-Fructose 6-phosphate (R00771, EC 5.3.1.9). Catalysed by glucose-6-phosphate isomerase: pgi.
Aminofructose 6-phosphate <=> Iminoerythrose 4-phosphate. Aminofructose 6-phosphate + D-Ribose 5-phosphate <=> Iminoerythrose 4-phosphate + Sedoheptulose 7-phosphate (R06590, EC 2.2.1.1). Catalysed by transketolase: tktA_2, tktA_1.
AMP <=> ADP. ATP + AMP <=> 2 ADP (R00127, EC 2.7.4.3). Catalysed by adenylate kinase: adk (MGA_0743).
Xanthosine 5'-phosphate <=> Xanthine. Xanthosine 5'-phosphate + Diphosphate <=> Xanthine + 5-Phospho-alpha-D-ribose 1-diphosphate (R02142, EC 2.4.2.8). Catalysed by hypoxanthine phosphoribosyltransferase: hpt (MGA_0658).
Xanthosine <=> Xanthine. Xanthosine + Orthophosphate <=> Xanthine + alpha-D-Ribose 1-phosphate (R02297, EC 2.4.2.1). Catalysed by purine-nucleoside phosphorylase: deoD (MGA_0364).
L-Asparagine <=> L-Aspartate. ATP + L-Aspartate + Ammonia <=> AMP + Diphosphate + L-Asparagine (R00483, EC 6.3.1.1). Catalysed by aspartate--ammonia ligase: asnA (MGA_0424).
(S)-Lactate <=> Pyruvate. (S)-Lactate + NAD+ <=> Pyruvate + NADH + H+ (R00703, EC 1.1.1.27). Catalysed by L-lactate dehydrogenase: ldh (MGA_0746).
Apo-[acyl-carrier protein] <=> Acyl-carrier protein. CoA + Apo-[acyl-carrier protein] <=> Adenosine 3',5'-bisphosphate + Acyl-carrier protein (R01625, EC 2.7.8.7). Catalysed by holo-[acyl-carrier protein] synthase: acpS (MGA_0041).
Enzyme N6-(dihydrolipoyl)lysine + NAD+ <=> Enzyme N6-(lipoyl)lysine + NADH + H+ (R07618, EC 1.8.1.4). Catalysed by dihydrolipoyl dehydrogenase: lpd.

[Other genes on the map]
plsX (MGA_0181): Fatty acid/phospholipid synthesis protein PlsX [K03621; EC 2.3.1.274]
